Path2Models BMID000000142113: Nicotinate and nicotinamide metabolism
Organism: Campylobacter jejuni subsp. jejuni (strain IA3902)
9 reactions and 5 genes.
The model assigns no subsystems; reactions are grouped by the KEGG pathway of their KEGG reaction, so a group may be only a fragment of its pathway. Arrows are two-way because the pipeline did not curate directions.

reaction | equation | compartment | EC | gene rule | PMID
MNXR55749_i: Nicotinate D-ribonucleotide:diphosphate phosphoribosyltransferase | H(+) + nicotinate + 5-phosphoribosyl diphosphate <=> diphosphate(3-) + nicotinate beta-D-ribonucleotide | intracellular | 2.4.2.11 | CJSA_0207 | -
MNXR3870_i: Nicotinate D-ribonucleotide phosphohydrolase | nicotinate beta-D-ribonucleotide + H2O <=> beta-D-ribosylnicotinate + phosphate | intracellular | 3.1.3.5 | CJSA_0267 | -
MNXR3836_i: ATP:nicotinamide-nucleotide adenylyltransferase | H(+) + nicotinate beta-D-ribonucleotide + ATP <=> diphosphate(3-) + deamido-NAD(2-) | intracellular | 2.7.7.1, 2.7.7.18 | CJSA_1335 | -
MNXR3769_i: deamido-NAD+:ammonia ligase (AMP-forming) | H(+) + diphosphate(3-) + AMP + NAD(+) <=> NH4(+) + ATP + deamido-NAD(2-) | intracellular | 6.3.1.5, 6.3.5.1 | CJSA_0766 | -
MNXR33034_i: Deamido-NAD+:L-glutamine amido-ligase (AMP-forming) | H2O + ATP + deamido-NAD(2-) + L-glutamine zwitterion <=> H(+) + diphosphate(3-) + AMP + NAD(+) + L-glutamate | intracellular | 6.3.1.5, 6.3.5.1 | CJSA_0766 | -
MNXR3827_i: ATP:nicotinamide-nucleotide adenylyltransferase | H(+) + ATP + beta-nicotinamide D-ribonucleotide <=> diphosphate(3-) + NAD(+) | intracellular | 2.7.7.1, 2.7.7.18 | CJSA_1335 | -
MNXR3759_i: ATP:NAD+ 2'-phosphotransferase | H(+) + NADP(+) + ADP <=> ATP + NAD(+) | intracellular | 2.7.1.23 | CJSA_0608 | -
MNXR3771_i: NADPH:NAD+ oxidoreductase | NADPH + NAD(+) <=> NADH(2-) + NADP(+) | intracellular | 1.6.1.1, 1.6.1.2 | CJSA_0608 | -
MNXR15016_i: Nicotinamide ribonucleotide phosphohydrolase | H2O + beta-nicotinamide D-ribonucleotide <=> beta-nicotinamide D-riboside + phosphate | intracellular | 3.1.3.5 | CJSA_0267 | -

Genes: CJSA_0267, CJSA_1335, CJSA_0766, CJSA_0207, CJSA_0608